Transport in an organism or community that the file does not name
Subsystem of Model Exported from COBRA Toolbox (anvasquezre/cobrapy_pipeline), a genome-scale metabolic model of an organism or community that the file does not name. It holds 24 reactions.
The model file names no subsystems; reactions are grouped by the subsystem or pathway that their identifiers have in BiGG, VMH, KEGG or MetaCyc, so a group may be only a fragment of its pathway.

reaction | equation | compartment | EC | gene rule | PMID
CH Biomass | ch [cytoplasm] => ch [compartment x] | several | - | - | -
DNA Biomass | 1.372 ATP [cytoplasm] + dntp [cytoplasm] => 1.372 ADP [cytoplasm] + DNA [compartment x] | several | - | - | -
Extracellular electron Transport | 2 Mediator Reduced [periplasm] + NAD+ [cytoplasm] <=> H+ [cytoplasm] + 2 Mediator Oxidiced [periplasm] + NADH [cytoplasm] | several | - | - | -
Mediator oxidized transporter via diffusion (Extracellular) | Mediator Oxidiced [periplasm] <=> Mediator Oxidiced [extracellular space] | several | - | - | -
LIP Biomass | lip [cytoplasm] => lip [compartment x] | several | - | - | -
LPS Biomass | ATP [cytoplasm] + Lps c [cytoplasm] => ADP [cytoplasm] + Lps c [compartment x] | several | - | - | -
PROT Biomass | am__L [cytoplasm] + 4.306 ATP [cytoplasm] => 4.306 ADP [cytoplasm] + prot [compartment x] | several | - | - | -
RNA Biomass | 0.4 ATP [cytoplasm] + ntp [cytoplasm] => 0.4 ADP [cytoplasm] + RNA c [compartment x] | several | - | - | -
D lactate transport via diffusion (Extracellular) | D-Lactate [periplasm] <=> D-Lactate [extracellular space] | several | - | - | -
Glucose transport via difussion (Extracellular) | D-Glucose [periplasm] <=> D glucose external [extracellular space] | several | - | - | -
Butanol transport via diffusion (Extracellular) | Butanol [periplasm] <=> Butanol [extracellular space] | several | - | - | -
Acetaldehyde transport via diffusion (Extracellular) | Acetaldehyde [periplasm] <=> Acetaldehyde [extracellular space] | several | - | - | -
Ethanol transport via diffusion (Extracellular) | Ethanol [periplasm] <=> Ethanol [extracellular space] | several | - | - | -
Phosphate transport via diffusion (Extracellular) | Phosphate [periplasm] <=> Phosphate [extracellular space] | several | - | - | -
Mediator reduced transporter via diffusion (Extracellular) | Mediator Reduced [periplasm] <=> Mediator Reduced [extracellular space] | several | - | - | -
Proton transporter via protein membrane or diffusion | H+ [periplasm] <=> H+ [extracellular space] | several | - | - | -
Biomass Transformation | Biomass: total [compartment x] => Biomass: total [extracellular space] | several | - | - | -
D-glucose transport via PEP:Pyr PTS | D-Glucose [periplasm] + Phosphoenolpyruvate [cytoplasm] => D-Glucose 6-phosphate [cytoplasm] + Pyruvate [cytoplasm] | several | - | - | -
Butyrate Transport | buty [cytoplasm] <=> buty [periplasm] + H+ [extracellular space] | several | - | - | -
Butyrate transport via diffusion (Extracellular) | buty [periplasm] <=> buty [extracellular space] | several | - | - | -
Carbon Fixation Hipotetic | 3 CO2 [extracellular space] + 3 H+ [cytoplasm] + 3 NADPH [cytoplasm] => 3-Phospho-D-glycerate [cytoplasm] + 3 NADP+ [cytoplasm] | several | - | - | -
Formate transport via diffusion (Extracellular) | Formate [periplasm] <=> Formate [extracellular space] | several | - | - | -
Formate transport via diffusion | Formate [cytoplasm] => Formate [periplasm] | several | - | - | -
Formate transport in via proton symport | Formate [periplasm] => Formate [cytoplasm] | several | - | - | -